A KEGG organism pathway
Organism: Dickeya aquatica (Prokaryotes > Bacteria > Enterobacteria > Dickeya)
Genes are placed on KEGG's reference pathway by orthology. The organism may not use every step.

[Reaction sequence 1]
(1) beta-D-Glucose 6-phosphate => D-Glucono-1,5-lactone 6-phosphate. beta-D-Glucose 6-phosphate + NADP+ <=> D-Glucono-1,5-lactone 6-phosphate + NADPH + H+ (R02736, EC 1.1.1.363, 1.1.1.49). Catalysed by glucose-6-phosphate 1-dehydrogenase: zwf (DAQ1742_02295). Alternatively: beta-D-Glucose 6-phosphate + NAD+ <=> D-Glucono-1,5-lactone 6-phosphate + NADH + H+ (R10907, EC 1.1.1.363). Catalysed by glucose-6-phosphate 1-dehydrogenase: zwf.
(2) D-Glucono-1,5-lactone 6-phosphate => 6-Phospho-D-gluconate. D-Glucono-1,5-lactone 6-phosphate + H2O <=> 6-Phospho-D-gluconate (R02035, EC 3.1.1.31). Catalysed by 6-phosphogluconolactonase: pgl (DAQ1742_02940).
(3) 6-Phospho-D-gluconate => D-Ribulose 5-phosphate. 6-Phospho-D-gluconate + NADP+ <=> D-Ribulose 5-phosphate + CO2 + NADPH + H+ (R01528, EC 1.1.1.44). Catalysed by 6-phosphogluconate dehydrogenase: gnd (DAQ1742_02927). Alternatively: 6-Phospho-D-gluconate + NAD+ <=> D-Ribulose 5-phosphate + CO2 + NADH + H+ (R10221, EC 1.1.1.343). Catalysed by 6-phosphogluconate dehydrogenase: gnd.
(4) D-Ribulose 5-phosphate <=> D-Xylulose 5-phosphate (R01529, EC 5.1.3.1). Catalysed by ribulose-phosphate 3-epimerase: rpe (DAQ1742_04123).
(5) From the product of step 3: D-Ribulose 5-phosphate <=> D-Ribose 5-phosphate. D-Ribose 5-phosphate <=> D-Ribulose 5-phosphate (R01056, EC 5.3.1.6). Catalysed by ribose 5-phosphate isomerase A: rpiA (DAQ1742_03915).
(6) D-Ribose 5-phosphate + D-Xylulose 5-phosphate <=> Sedoheptulose 7-phosphate + D-Glyceraldehyde 3-phosphate. Sedoheptulose 7-phosphate + D-Glyceraldehyde 3-phosphate <=> D-Ribose 5-phosphate + D-Xylulose 5-phosphate (R01641, EC 2.2.1.1). Catalysed by transketolase: DAQ1742_01787, DAQ1742_01788, DAQ1742_02887, DAQ1742_02888, tktA (DAQ1742_03924).
(7) Sedoheptulose 7-phosphate + D-Glyceraldehyde 3-phosphate <=> D-Erythrose 4-phosphate + D-Fructose 6-phosphate (R08575, EC 2.2.1.2). Catalysed by transaldolase: talB (DAQ1742_03893).
(8) D-Erythrose 4-phosphate + D-Xylulose 5-phosphate <=> D-Fructose 6-phosphate + D-Glyceraldehyde 3-phosphate. D-Fructose 6-phosphate + D-Glyceraldehyde 3-phosphate <=> D-Erythrose 4-phosphate + D-Xylulose 5-phosphate (R01067, EC 2.2.1.1). Catalysed by transketolase: DAQ1742_01787, DAQ1742_01788, DAQ1742_02887, DAQ1742_02888, tktA.
(9) D-Fructose 6-phosphate <=> alpha-D-Glucose 6-phosphate. alpha-D-Glucose 6-phosphate <=> D-Fructose 6-phosphate (R13199, EC 5.3.1.9). Catalysed by glucose-6-phosphate isomerase: pgi (DAQ1742_03992).
(10) alpha-D-Glucose 6-phosphate <=> beta-D-Glucose 6-phosphate (R02739, EC 5.3.1.9). Catalysed by glucose-6-phosphate isomerase: pgi.

[Reaction sequence 2]
(1) alpha-D-Glucose => alpha-D-Glucose 6-phosphate. ATP + alpha-D-Glucose <=> ADP + alpha-D-Glucose 6-phosphate (R01786, EC 2.7.1.2). Catalysed by glucokinase: glk (DAQ1742_04414).
(2) alpha-D-Glucose 6-phosphate <=> D-Fructose 6-phosphate. Reaction R13199 (pgi), as in step 9 of reaction sequence 1.
(3) D-Fructose 6-phosphate => D-Fructose 1,6-bisphosphate. ATP + D-Fructose 6-phosphate <=> ADP + D-Fructose 1,6-bisphosphate (R00756, EC 2.7.1.11). Catalysed by 6-phosphofructokinase 1: pfkA (DAQ1742_00166).
(4) D-Fructose 1,6-bisphosphate <=> Glycerone phosphate + D-Glyceraldehyde 3-phosphate (R01068, EC 4.1.2.13). Catalysed by fructose-bisphosphate aldolase, class II: fbaA (DAQ1742_03920).
(5) Glycerone phosphate <=> D-Glyceraldehyde 3-phosphate. D-Glyceraldehyde 3-phosphate <=> Glycerone phosphate (R01015, EC 5.3.1.1). Catalysed by triosephosphate isomerase (TIM): tpiA (DAQ1742_04308).
(6) D-Glyceraldehyde 3-phosphate <=> 3-Phospho-D-glyceroyl phosphate. D-Glyceraldehyde 3-phosphate + Orthophosphate + NAD+ <=> 3-Phospho-D-glyceroyl phosphate + NADH + H+ (R01061, EC 1.2.1.12). Catalysed by glyceraldehyde 3-phosphate dehydrogenase (phosphorylating): gapA (DAQ1742_02275).
(7) 3-Phospho-D-glyceroyl phosphate <=> 3-Phospho-D-glycerate. ATP + 3-Phospho-D-glycerate <=> ADP + 3-Phospho-D-glyceroyl phosphate (R01512, EC 2.7.2.3). Catalysed by phosphoglycerate kinase: pgk (DAQ1742_03921).
(8) 3-Phospho-D-glycerate <=> 2-Phospho-D-glycerate. 2-Phospho-D-glycerate <=> 3-Phospho-D-glycerate (R01518, EC 5.4.2.11). Catalysed by 2,3-bisphosphoglycerate-dependent phosphoglycerate mutase: gpmA (DAQ1742_02958); 2,3-bisphosphoglycerate-dependent phosphoglycerate mutase: ytjC (DAQ1742_03905).
(9) 2-Phospho-D-glycerate <=> Phosphoenolpyruvate. 2-Phospho-D-glycerate <=> Phosphoenolpyruvate + H2O (R00658, EC 4.2.1.11). Catalysed by enolase 1/2/3: eno (DAQ1742_03548).
(10) Phosphoenolpyruvate => Pyruvate. ATP + Pyruvate <=> ADP + Phosphoenolpyruvate (R00200, EC 2.7.1.40). Catalysed by pyruvate kinase: pykA (DAQ1742_02297), pykF (DAQ1742_02756).

[Reaction sequence 3]
(1) Acetyl-CoA + Oxaloacetate <=> Citrate. Citrate + CoA <=> Acetyl-CoA + H2O + Oxaloacetate (R00351, EC 2.3.3.1). Catalysed by citrate synthase: gltA (DAQ1742_02989).
(2) Citrate => Isocitrate. Citrate <=> cis-Aconitate + H2O (R01325, EC 4.2.1.3). Catalysed by aconitate hydratase 2 / 2-methylisocitrate dehydratase: DAQ1742_01536, acnB (DAQ1742_03785). Then: Isocitrate <=> cis-Aconitate + H2O (R01900, EC 4.2.1.3). Catalysed by aconitate hydratase 2 / 2-methylisocitrate dehydratase: DAQ1742_01536, acnB. Alternatively: Citrate <=> Isocitrate (R01324, EC 4.2.1.3). Catalysed by aconitate hydratase 2 / 2-methylisocitrate dehydratase: DAQ1742_01536, acnB.
(3) Isocitrate => 2-Oxoglutarate. Isocitrate + NADP+ <=> Oxalosuccinate + NADPH + H+ (R01899, EC 1.1.1.42). Catalysed by isocitrate dehydrogenase: icd (DAQ1742_02485). Then: Oxalosuccinate <=> 2-Oxoglutarate + CO2 (R00268, EC 1.1.1.42). Catalysed by isocitrate dehydrogenase: icd. Alternatively: Isocitrate + NADP+ <=> 2-Oxoglutarate + CO2 + NADPH + H+ (R00267, EC 1.1.1.42). Catalysed by isocitrate dehydrogenase: icd.
(4) 2-Oxoglutarate + Enzyme N6-(lipoyl)lysine => [Dihydrolipoyllysine-residue succinyltransferase] S-succinyldihydrolipoyllysine. 2-Oxoglutarate + Thiamin diphosphate <=> 3-Carboxy-1-hydroxypropyl-ThPP + CO2 (R00621, EC 1.2.4.2). Catalysed by 2-oxoglutarate dehydrogenase E1 component: sucA (DAQ1742_02984). Then: 3-Carboxy-1-hydroxypropyl-ThPP + Enzyme N6-(lipoyl)lysine <=> [Dihydrolipoyllysine-residue succinyltransferase] S-succinyldihydrolipoyllysine + Thiamin diphosphate (R03316, EC 1.2.4.2). Catalysed by 2-oxoglutarate dehydrogenase E1 component: sucA. Alternatively: 2-Oxoglutarate + Enzyme N6-(lipoyl)lysine <=> [Dihydrolipoyllysine-residue succinyltransferase] S-succinyldihydrolipoyllysine + CO2 (R01700, EC 1.2.4.2). Catalysed by 2-oxoglutarate dehydrogenase E1 component: sucA.
(5) [Dihydrolipoyllysine-residue succinyltransferase] S-succinyldihydrolipoyllysine => Succinyl-CoA + Enzyme N6-(dihydrolipoyl)lysine. Succinyl-CoA + Enzyme N6-(dihydrolipoyl)lysine <=> CoA + [Dihydrolipoyllysine-residue succinyltransferase] S-succinyldihydrolipoyllysine (R02570, EC 2.3.1.61). Catalysed by 2-oxoglutarate dehydrogenase E2 component (dihydrolipoamide succinyltransferase): sucB (DAQ1742_02983).
(6) Enzyme N6-(dihydrolipoyl)lysine => Enzyme N6-(lipoyl)lysine. Enzyme N6-(dihydrolipoyl)lysine + NAD+ <=> Enzyme N6-(lipoyl)lysine + NADH + H+ (R07618, EC 1.8.1.4). Catalysed by dihydrolipoyl dehydrogenase: lpd (DAQ1742_03789).
(7) Succinyl-CoA <=> Succinate. ATP + Succinate + CoA <=> ADP + Orthophosphate + Succinyl-CoA (R00405, EC 6.2.1.5). Catalysed by succinyl-CoA synthetase alpha subunit: sucD (DAQ1742_02981); succinyl-CoA synthetase beta subunit: sucC (DAQ1742_02982).
(8) Succinate <=> Fumarate. Quinone + Succinate <=> Hydroquinone + Fumarate (R02164, EC 1.3.5.1). Catalysed by succinate dehydrogenase flavoprotein subunit: sdhA (DAQ1742_02986); succinate dehydrogenase iron-sulfur subunit: sdhB (DAQ1742_02985); succinate dehydrogenase cytochrome b subunit: sdhC (DAQ1742_02988); succinate dehydrogenase membrane anchor subunit: sdhD (DAQ1742_02987); succinate dehydrogenase flavoprotein subunit: frdA (DAQ1742_03982); succinate dehydrogenase iron-sulfur subunit: frdB (DAQ1742_03983); succinate dehydrogenase subunit C: frdC (DAQ1742_03984); succinate dehydrogenase subunit D: frdD (DAQ1742_03985).
(9) Fumarate <=> (S)-Malate. (S)-Malate <=> Fumarate + H2O (R01082, EC 4.2.1.2). Catalysed by fumarate hydratase, class I: fumA (DAQ1742_00878).
(10) (S)-Malate <=> Oxaloacetate. (S)-Malate + NAD+ <=> Oxaloacetate + NADH + H+ (R00342, EC 1.1.1.37). Catalysed by malate dehydrogenase: mdh (DAQ1742_00676).

[Reaction sequence 4]
(1) Acetyl-CoA + Oxaloacetate <=> Citrate. Reaction R00351 (gltA), as in step 1 of reaction sequence 3.
(2) Citrate => cis-Aconitate. Reaction R01325 (DAQ1742_01536, acnB), as in step 2 of reaction sequence 3.
(3) cis-Aconitate => Isocitrate. Reaction R01900 (DAQ1742_01536, acnB), as in step 2 of reaction sequence 3.
(4) Isocitrate => Glyoxylate. Isocitrate <=> Succinate + Glyoxylate (R00479, EC 4.1.3.1). Catalysed by isocitrate/methylisocitrate lyase: aceA (DAQ1742_04004).
(5) Acetyl-CoA + Glyoxylate <=> (S)-Malate. (S)-Malate + CoA <=> Acetyl-CoA + H2O + Glyoxylate (R00472, EC 2.3.3.9). Catalysed by malate synthase: aceB (DAQ1742_04005).
(6) (S)-Malate <=> Oxaloacetate. Reaction R00342 (mdh), as in step 10 of reaction sequence 3.

[Reaction sequence 5]
(1) Glycine + Lipoylprotein <=> [Protein]-S8-aminomethyldihydrolipoyllysine + CO2 (R03425, EC 1.4.4.2). Catalysed by glycine cleavage system P protein (glycine dehydrogenase): gcvP (DAQ1742_00737).
(2) [Protein]-S8-aminomethyldihydrolipoyllysine + Tetrahydrofolate <=> Dihydrolipoylprotein + 5,10-Methylenetetrahydrofolate + Ammonia (R04125, EC 2.1.2.10). Catalysed by glycine cleavage system T protein (aminomethyltransferase): gcvT (DAQ1742_00735).
(3) Dihydrolipoylprotein => Lipoylprotein. Dihydrolipoylprotein + NAD+ <=> Lipoylprotein + NADH + H+ (R03815, EC 1.8.1.4). Catalysed by dihydrolipoyl dehydrogenase: lpd.
(4) From the substrate of step 2: Glycine + Tetrahydrofolate => Ammonia + 5,10-Methylenetetrahydrofolate. Glycine + Tetrahydrofolate + NAD+ <=> 5,10-Methylenetetrahydrofolate + Ammonia + CO2 + NADH + H+ (R01221, EC 1.4.1.27). Catalysed by glycine cleavage system P protein (glycine dehydrogenase): gcvP; dihydrolipoyl dehydrogenase: lpd; glycine cleavage system T protein (aminomethyltransferase): gcvT; glycine cleavage system H protein: gcvH (DAQ1742_00736).

[Reaction sequence 6]
(1) 3-Phospho-D-glycerate => 3-Phosphonooxypyruvate. 3-Phospho-D-glycerate + NAD+ <=> 3-Phosphonooxypyruvate + NADH + H+ (R01513, EC 1.1.1.95). Catalysed by D-3-phosphoglycerate dehydrogenase / 2-oxoglutarate reductase: DAQ1742_03345, serA (DAQ1742_03913).
(2) 3-Phosphonooxypyruvate => O-Phospho-L-serine. O-Phospho-L-serine + 2-Oxoglutarate <=> 3-Phosphonooxypyruvate + L-Glutamate (R04173, EC 2.6.1.52). Catalysed by phosphoserine aminotransferase: serC (DAQ1742_02081).
(3) O-Phospho-L-serine => L-Serine. O-Phospho-L-serine + H2O <=> L-Serine + Orthophosphate (R00582, EC 3.1.3.3). Catalysed by phosphoserine phosphatase: serB (DAQ1742_00558).

[Reaction sequence 7]
(1) Pyruvate + Thiamin diphosphate => 2-(alpha-Hydroxyethyl)thiamine diphosphate. Pyruvate + Thiamin diphosphate <=> 2-(alpha-Hydroxyethyl)thiamine diphosphate + CO2 (R00014, EC 1.2.4.1). Catalysed by pyruvate dehydrogenase E1 component: aceE (DAQ1742_03791).
(2) 2-(alpha-Hydroxyethyl)thiamine diphosphate + Enzyme N6-(lipoyl)lysine <=> [Dihydrolipoyllysine-residue acetyltransferase] S-acetyldihydrolipoyllysine + Thiamin diphosphate (R03270, EC 1.2.4.1). Catalysed by pyruvate dehydrogenase E1 component: aceE.
(3) [Dihydrolipoyllysine-residue acetyltransferase] S-acetyldihydrolipoyllysine => Acetyl-CoA + Enzyme N6-(dihydrolipoyl)lysine. Acetyl-CoA + Enzyme N6-(dihydrolipoyl)lysine <=> CoA + [Dihydrolipoyllysine-residue acetyltransferase] S-acetyldihydrolipoyllysine (R02569, EC 2.3.1.12). Catalysed by pyruvate dehydrogenase E2 component (dihydrolipoyllysine-residue acetyltransferase): aceF (DAQ1742_03790).
  Alternative to steps 1-3: Pyruvate => Acetyl-CoA. Pyruvate + CoA + NAD+ <=> Acetyl-CoA + CO2 + NADH + H+ (R00209, EC 1.2.1.104). Catalysed by pyruvate dehydrogenase E1 component: aceE; dihydrolipoyl dehydrogenase: lpd; pyruvate dehydrogenase E2 component (dihydrolipoyllysine-residue acetyltransferase): aceF. Alternatively: 2 Reduced ferredoxin + Acetyl-CoA + CO2 + 2 H+ <=> 2 Oxidized ferredoxin + Pyruvate + CoA (R01196, EC 1.2.7.1). Catalysed by pyruvate-ferredoxin/flavodoxin oxidoreductase: nifJ (DAQ1742_00787). Alternatively: Pyruvate + CoA + Oxidized flavodoxin <=> Acetyl-CoA + CO2 + Reduced flavodoxin (R10866, EC 1.2.8.1). Catalysed by pyruvate-ferredoxin/flavodoxin oxidoreductase: nifJ.
(4) Enzyme N6-(dihydrolipoyl)lysine => Enzyme N6-(lipoyl)lysine. Reaction R07618 (lpd), as in step 6 of reaction sequence 3.

[Reaction sequence 8]
(1) L-Serine => O-Acetyl-L-serine. L-Serine + Acetyl-CoA <=> O-Acetyl-L-serine + CoA (R00586, EC 2.3.1.30). Catalysed by serine O-acetyltransferase: cysE (DAQ1742_00241), DAQ1742_02337.
(2) O-Acetyl-L-serine + Hydrogen sulfide => L-Cysteine. O-Acetyl-L-serine + Hydrogen sulfide <=> L-Cysteine + Acetate (R00897, EC 2.5.1.47). Catalysed by cysteine synthase: cysK (DAQ1742_00869), DAQ1742_03153.

[Reaction sequence 9]
(1) Acetyl-CoA <=> Acetyl phosphate. Acetyl-CoA + Orthophosphate <=> CoA + Acetyl phosphate (R00230, EC 2.3.1.8). Catalysed by phosphate acetyltransferase: pta (DAQ1742_01342).
(2) Acetyl phosphate <=> Acetate. ATP + Acetate <=> ADP + Acetyl phosphate (R00315, EC 2.7.2.1). Catalysed by acetate kinase: ackA (DAQ1742_01343).

[Reaction sequence 10 (genes listed for only part of it)]
(1) CO2 + D-Ribulose 1,5-bisphosphate => 3-Phospho-D-glycerate. Reaction R00024. No gene is listed for this step.
(2) 3-Phospho-D-glycerate <=> 3-Phospho-D-glyceroyl phosphate. Reaction R01512 (pgk), as in step 7 of reaction sequence 2.
(3) 3-Phospho-D-glyceroyl phosphate <=> D-Glyceraldehyde 3-phosphate. Reaction R01061 (gapA), as in step 6 of reaction sequence 2.
(4) D-Glyceraldehyde 3-phosphate <=> Glycerone phosphate. Reaction R01015 (tpiA), as in step 5 of reaction sequence 2.
(5) D-Glyceraldehyde 3-phosphate + Glycerone phosphate <=> D-Fructose 1,6-bisphosphate. Reaction R01068 (fbaA), as in step 4 of reaction sequence 2.
(6) D-Fructose 1,6-bisphosphate => D-Fructose 6-phosphate. D-Fructose 1,6-bisphosphate + H2O <=> D-Fructose 6-phosphate + Orthophosphate (R00762, EC 3.1.3.11). Catalysed by fructose-1,6-bisphosphatase II: glpX (DAQ1742_04304); fructose-1,6-bisphosphatase I: fbp (DAQ1742_03937).
(7) D-Fructose 6-phosphate + D-Glyceraldehyde 3-phosphate <=> D-Erythrose 4-phosphate + D-Xylulose 5-phosphate. Reaction R01067 (DAQ1742_01787, DAQ1742_01788, DAQ1742_02887, DAQ1742_02888, tktA), as in step 8 of reaction sequence 1.
(8) D-Erythrose 4-phosphate + Glycerone phosphate => Sedoheptulose 1,7-bisphosphate. Sedoheptulose 1,7-bisphosphate <=> Glycerone phosphate + D-Erythrose 4-phosphate (R01829, EC 4.1.2.13). Catalysed by fructose-bisphosphate aldolase, class II: fbaA.
(9) From the product of step 7: D-Erythrose 4-phosphate + D-Fructose 6-phosphate <=> Sedoheptulose 7-phosphate + D-Glyceraldehyde 3-phosphate. Reaction R08575 (talB), as in step 7 of reaction sequence 1.
(10) From the product of step 8: Sedoheptulose 1,7-bisphosphate => Sedoheptulose 7-phosphate. Reaction R01845. No gene is listed for this step.
(11) Sedoheptulose 7-phosphate + D-Glyceraldehyde 3-phosphate <=> D-Ribose 5-phosphate + D-Xylulose 5-phosphate. Reaction R01641 (DAQ1742_01787, DAQ1742_01788, DAQ1742_02887, DAQ1742_02888, tktA), as in step 6 of reaction sequence 1.
(12) D-Ribose 5-phosphate <=> D-Ribulose 5-phosphate. Reaction R01056 (rpiA), as in step 5 of reaction sequence 1.
(13) From the product of step 11: D-Xylulose 5-phosphate <=> D-Ribulose 5-phosphate. Reaction R01529 (rpe), as in step 4 of reaction sequence 1.
(14) D-Ribulose 5-phosphate => D-Ribulose 1,5-bisphosphate. Reaction R01523. No gene is listed for this step.

[Reaction sequence 11 (genes listed for only part of it)]
(1) Acetyl-CoA <=> Pyruvate. Reaction R01196 (nifJ), as in the alternative to steps 1-3 of reaction sequence 7. Alternatively: Reaction R10866 (nifJ), as in the alternative to steps 1-3 of reaction sequence 7.
(2) Pyruvate => Phosphoenolpyruvate. ATP + Pyruvate + H2O <=> AMP + Phosphoenolpyruvate + Orthophosphate (R00199, EC 2.7.9.2). Catalysed by pyruvate, water dikinase: ppsA (DAQ1742_02765).
(3) Phosphoenolpyruvate => Oxaloacetate. Orthophosphate + Oxaloacetate <=> H2O + Phosphoenolpyruvate + CO2 (R00345, EC 4.1.1.31). Catalysed by phosphoenolpyruvate carboxylase: ppc (DAQ1742_00248).
(4) Oxaloacetate <=> (S)-Malate. Reaction R00342 (mdh), as in step 10 of reaction sequence 3.
(5) (S)-Malate <=> Fumarate. Reaction R01082 (fumA), as in step 9 of reaction sequence 3.
(6) Fumarate <=> Succinate. Reaction R02164 (sdhA, sdhB, sdhC, sdhD, frdA, frdB, frdC, frdD), as in step 8 of reaction sequence 3.
(7) Succinate <=> Succinyl-CoA. Reaction R00405 (sucD, sucC), as in step 7 of reaction sequence 3.
(8) Succinyl-CoA <=> 2-Oxoglutarate. Reaction R01197. No gene is listed for this step.
(9) 2-Oxoglutarate <=> Isocitrate. Reaction R00267 (icd), as in step 3 of reaction sequence 3.
(10) Isocitrate => cis-Aconitate. Reaction R01900 (DAQ1742_01536, acnB), as in step 2 of reaction sequence 3.
(11) cis-Aconitate => Citrate. Reaction R01325 (DAQ1742_01536, acnB), as in step 2 of reaction sequence 3.
(12) Citrate => (3S)-Citryl-CoA. Reaction R01322. No gene is listed for this step.
(13) (3S)-Citryl-CoA => Oxaloacetate + Acetyl-CoA. Reaction R00354. No gene is listed for this step.

[Reaction sequence 12 (genes listed for only part of it)]
(1) D-Gluconic acid => 2-Dehydro-3-deoxy-D-gluconate. Reaction R01538. No gene is listed for this step.
(2) 2-Dehydro-3-deoxy-D-gluconate => 2-Dehydro-3-deoxy-6-phospho-D-gluconate. ATP + 2-Dehydro-3-deoxy-D-gluconate <=> ADP + 2-Dehydro-3-deoxy-6-phospho-D-gluconate (R01541, EC 2.7.1.45). Catalysed by 2-dehydro-3-deoxygluconokinase: kdgK (DAQ1742_00101).
(3) 2-Dehydro-3-deoxy-6-phospho-D-gluconate <=> D-Glyceraldehyde 3-phosphate + Pyruvate (R05605, EC 4.1.2.14). Catalysed by 2-dehydro-3-deoxyphosphogluconate aldolase / (4S)-4-hydroxy-2-oxoglutarate aldolase: kdgA (DAQ1742_02294).
(4) D-Glyceraldehyde 3-phosphate <=> 3-Phospho-D-glyceroyl phosphate. Reaction R01061 (gapA), as in step 6 of reaction sequence 2.
(5) 3-Phospho-D-glyceroyl phosphate <=> 3-Phospho-D-glycerate. Reaction R01512 (pgk), as in step 7 of reaction sequence 2.

[Further reactions]
  Acetyl-CoA => Malonyl-CoA. ATP + Acetyl-CoA + HCO3- <=> ADP + Orthophosphate + Malonyl-CoA (R00742, EC 6.4.1.2). Catalysed by acetyl-CoA carboxylase, biotin carboxylase subunit: accC (DAQ1742_00347); acetyl-CoA carboxylase carboxyl transferase subunit alpha: accA (DAQ1742_03309); acetyl-CoA carboxylase carboxyl transferase subunit beta: accD (DAQ1742_01325); acetyl-CoA carboxylase biotin carboxyl carrier protein: accB (DAQ1742_00348).
  3-Hydroxypropionyl-CoA => Propenoyl-CoA. 3-Hydroxypropionyl-CoA <=> Propenoyl-CoA + H2O (R03045, EC 4.2.1.17). Catalysed by 3-hydroxyacyl-CoA dehydrogenase / enoyl-CoA hydratase / 3-hydroxybutyryl-CoA epimerase: fadJ (DAQ1742_01302); 3-hydroxyacyl-CoA dehydrogenase / enoyl-CoA hydratase / 3-hydroxybutyryl-CoA epimerase / enoyl-CoA isomerase: fadB (DAQ1742_00267).
  Crotonoyl-CoA <=> (S)-3-Hydroxybutanoyl-CoA. (S)-3-Hydroxybutanoyl-CoA <=> Crotonoyl-CoA + H2O (R03026, EC 4.2.1.17). Catalysed by 3-hydroxyacyl-CoA dehydrogenase / enoyl-CoA hydratase / 3-hydroxybutyryl-CoA epimerase: fadJ; 3-hydroxyacyl-CoA dehydrogenase / enoyl-CoA hydratase / 3-hydroxybutyryl-CoA epimerase / enoyl-CoA isomerase: fadB.
  (S)-3-Hydroxybutanoyl-CoA <=> Acetoacetyl-CoA. (S)-3-Hydroxybutanoyl-CoA + NAD+ <=> Acetoacetyl-CoA + NADH + H+ (R01975, EC 1.1.1.35). Catalysed by 3-hydroxyacyl-CoA dehydrogenase / enoyl-CoA hydratase / 3-hydroxybutyryl-CoA epimerase: fadJ; 3-hydroxyacyl-CoA dehydrogenase / enoyl-CoA hydratase / 3-hydroxybutyryl-CoA epimerase / enoyl-CoA isomerase: fadB.
  Hydrogen peroxide => Oxygen. 2 Hydrogen peroxide <=> Oxygen + 2 H2O (R00009, EC 1.11.1.6). Catalysed by catalase: katE (DAQ1742_00941).
  Glycine => L-Serine. 5,10-Methylenetetrahydrofolate + Glycine + H2O <=> Tetrahydrofolate + L-Serine (R00945, EC 2.1.2.1). Catalysed by glycine hydroxymethyltransferase: glyA (DAQ1742_01079).
  (S)-Malate <=> Pyruvate. (S)-Malate + NAD+ <=> Pyruvate + CO2 + NADH + H+ (R00214, EC 1.1.1.38). Catalysed by malate dehydrogenase (oxaloacetate-decarboxylating): sfcA (DAQ1742_01605).
  Acetate => Acetyl-CoA. ATP + Acetate + CoA <=> AMP + Diphosphate + Acetyl-CoA (R00235, EC 6.2.1.1). Catalysed by acetyl-CoA synthetase: acs (DAQ1742_00774).
  CO2 => Formate. CO2 + Hydrogen <=> Formate (R12754, EC 1.17.98.5). Catalysed by formate dehydrogenase (hydrogenase) / hydrogen-dependent carbon dioxide reductase: fdhF (DAQ1742_01476).
  10-Formyltetrahydrofolate => 5,10-Methenyltetrahydrofolate. 5,10-Methenyltetrahydrofolate + H2O <=> 10-Formyltetrahydrofolate + H+ (R01655, EC 3.5.4.9). Catalysed by methylenetetrahydrofolate dehydrogenase (NADP+) / methenyltetrahydrofolate cyclohydrolase: folD (DAQ1742_01169).
  5,10-Methenyltetrahydrofolate => 5,10-Methylenetetrahydrofolate. 5,10-Methylenetetrahydrofolate + NADP+ <=> 5,10-Methenyltetrahydrofolate + NADPH (R01220, EC 1.5.1.5). Catalysed by methylenetetrahydrofolate dehydrogenase (NADP+) / methenyltetrahydrofolate cyclohydrolase: folD.
  5,10-Methylenetetrahydrofolate => 5-Methyltetrahydrofolate. 5-Methyltetrahydrofolate + NAD+ <=> 5,10-Methylenetetrahydrofolate + NADH + H+ (R07168, EC 1.5.1.54). Catalysed by methylenetetrahydrofolate reductase (NADH): metF (DAQ1742_04287).
  3-Oxopropanoate => Acetyl-CoA. 3-Oxopropanoate + CoA + NAD+ <=> Acetyl-CoA + CO2 + NADH + H+ (R00705, EC 1.2.1.18, 1.2.1.27). Catalysed by malonate-semialdehyde dehydrogenase (acetylating) / methylmalonate-semialdehyde dehydrogenase: iolA (DAQ1742_00798).
  3-Oxopropanoate => Acetyl-CoA. 3-Oxopropanoate + CoA + NADP+ <=> Acetyl-CoA + CO2 + NADPH + H+ (R00706, EC 1.2.1.18). Catalysed by malonate-semialdehyde dehydrogenase (acetylating) / methylmalonate-semialdehyde dehydrogenase: iolA.
  Oxaloacetate => Phosphoenolpyruvate. ATP + Oxaloacetate <=> ADP + Phosphoenolpyruvate + CO2 (R00341, EC 4.1.1.49). Catalysed by phosphoenolpyruvate carboxykinase (ATP): pck (DAQ1742_04140).
  (S)-Malate <=> Pyruvate + CO2. (S)-Malate + NADP+ <=> Pyruvate + CO2 + NADPH + H+ (R00216, EC 1.1.1.40). Catalysed by malate dehydrogenase (oxaloacetate-decarboxylating)(NADP+): maeB (DAQ1742_00845).
  D-Ribose 5-phosphate <=> 5-Phospho-alpha-D-ribose 1-diphosphate. ATP + D-Ribose 5-phosphate <=> AMP + 5-Phospho-alpha-D-ribose 1-diphosphate (R01049, EC 2.7.6.1). Catalysed by ribose-phosphate pyrophosphokinase: prsA (DAQ1742_02138).
  (Z)-But-2-ene-1,2,3-tricarboxylate <=> (2S,3R)-3-Hydroxybutane-1,2,3-tricarboxylate. (2S,3R)-3-Hydroxybutane-1,2,3-tricarboxylate <=> (Z)-But-2-ene-1,2,3-tricarboxylate + H2O (R04425, EC 4.2.1.99). Catalysed by aconitate hydratase 2 / 2-methylisocitrate dehydratase: DAQ1742_01536, acnB.
  2-Oxoglutarate => Succinyl-CoA. 2-Oxoglutarate + CoA + NAD+ <=> Succinyl-CoA + CO2 + NADH + H+ (R08549, EC 1.2.1.105). Catalysed by 2-oxoglutarate dehydrogenase E1 component: sucA; dihydrolipoyl dehydrogenase: lpd; 2-oxoglutarate dehydrogenase E2 component (dihydrolipoamide succinyltransferase): sucB.
  alpha-D-Glucose 6-phosphate <=> beta-D-Fructose 6-phosphate (R02740, EC 5.3.1.9). Catalysed by glucose-6-phosphate isomerase: pgi.
  L-Serine => Ammonia + Pyruvate. L-Serine <=> Pyruvate + Ammonia (R00220, EC 4.3.1.17, 4.3.1.19). Catalysed by L-serine dehydratase: sdaB (DAQ1742_01160), sdaA (DAQ1742_02447); threonine dehydratase: ilvA (DAQ1742_04263); L-serine/L-threonine ammonia-lyase: DAQ1742_03425.
  Formate => CO2. Formate + NAD+ <=> H+ + CO2 + NADH (R00519, EC 1.17.1.9). Catalysed by formate dehydrogenase major subunit: fdoG (DAQ1742_01388); formate dehydrogenase iron-sulfur subunit: fdoH (DAQ1742_01389); formate dehydrogenase subunit gamma: fdoI (DAQ1742_01390).
  D-Gluconic acid => 6-Phospho-D-gluconate. ATP + D-Gluconic acid <=> ADP + 6-Phospho-D-gluconate (R01737, EC 2.7.1.12). Catalysed by gluconokinase: gntK (DAQ1742_04172).
  Formaldehyde => Formate. S-Formylglutathione + H2O <=> Formate + Glutathione (R00527, EC 3.1.2.12). Catalysed by S-formylglutathione hydrolase: yeiG (DAQ1742_02011).
  Formaldehyde => Formate. S-(Hydroxymethyl)glutathione + NAD+ <=> S-Formylglutathione + NADH + H+ (R06983, EC 1.1.1.284). Catalysed by S-(hydroxymethyl)glutathione dehydrogenase / alcohol dehydrogenase: adhC (DAQ1742_02012).

This pathway is Carbon metabolism - Dickeya aquatica.
KEGG pathway daq01200
Class: Pathway map

Carbon metabolism is the most basic aspect of life. This map presents an overall view of central carbon metabolism, where the number of carbons is shown for each compound denoted by a circle, excluding a cofactor (CoA, CoM, THF, or THMPT) that is replaced by an asterisk. The map contains carbon utilization pathways of glycolysis (map00010), pentose phosphate pathway (map00030), and citrate cycle (map00020), and six known carbon fixation pathways (map00710 and map00720) as well as some pathways of methane metabolism (map00680). The six carbon fixation pathways are: (1) reductive pentose phosphate cycle (Calvin cycle) in plants and cyanobacteria that perform oxygenic photosynthesis, (2) reductive citrate cycle in photosynthetic green sulfur bacteria and some chemolithoautotrophs, (3) 3-hydroxypropionate bi-cycle in photosynthetic green nonsulfur bacteria, two variants of 4-hydroxybutyrate pathways in Crenarchaeota called (4) hydroxypropionate-hydroxybutyrate cycle and (5) dicarboxylate-hydroxybutyrate cycle, and (6) reductive acetyl-CoA pathway in methanogenic bacteria.

[Modules complete in this genome]
  Serine biosynthesis, glycerate-3P => serine (M00020)
  Cysteine biosynthesis, serine => cysteine (M00021)
  Citrate cycle, first carbon oxidation, oxaloacetate => 2-oxoglutarate (M00010)
  Citrate cycle, second carbon oxidation, 2-oxoglutarate => oxaloacetate (M00011)
  Glyoxylate cycle (M00012)
  Glycolysis, core module involving three-carbon compounds (M00002)
  Pentose phosphate pathway (Pentose phosphate cycle) (M00004)
  PRPP biosynthesis, ribose-5P => PRPP (M00005)
  Pentose phosphate pathway, oxidative phase, glucose-6P => ribulose-5P (M00006)
  Glycolysis (Embden-Meyerhof pathway), glucose => pyruvate (M00001)
  Pentose phosphate pathway, non-oxidative phase, fructose-6P => ribose-5P (M00007)
  Citrate cycle (TCA cycle, Krebs cycle) (M00009)
  Glycine cleavage system (M00621)
  Phosphate acetyltransferase-acetate kinase pathway, acetyl-CoA => acetate (M00579)
  CAM (Crassulacean acid metabolism), dark (M00168)
  Pyruvate oxidation, pyruvate => acetyl-CoA (M00307)
